Phenylalanine metabolism in Capnocytophaga sp oral taxon 412 str F0487
Subsystem of AGORA2 Capnocytophaga sp oral taxon 412 str F0487, a genome-scale metabolic model of Capnocytophaga sp oral taxon 412 str F0487, version 2.01. It holds 8 reactions and 8 genes.

1. 3-deoxy-D-arabino-heptulosonate 7-phosphate synthetase (DDPA), EC 4.1.2.15
   D-Erythrose 4-phosphate + H2O + Phosphoenolpyruvate -> 2-Dehydro-3-deoxy-D-arabino-heptonate 7-phosphate + phosphate  (cytosol)
   Genes: unknown gene and HMPREF1321_RS02675 and unknown gene

2. 3-dehydroquinate synthase (DHQS), EC 4.2.3.4
   2-Dehydro-3-deoxy-D-arabino-heptonate 7-phosphate -> 3-Dehydroquinate + phosphate  (cytosol)
   Genes: HMPREF1321_RS06965

3. 3-dehydroquinate dehydratase, irreversible (DHQTi), EC 4.2.1.10
   3-Dehydroquinate -> 3-Dehydroshikimate + H2O  (cytosol)
   Genes: HMPREF1321_RS00775

4. shikimate dehydrogenase (SHK3Dr), EC 1.1.1.25
   3-Dehydroshikimate + H+ + NADPH <-> NADP+ + Shikimate  (cytosol)
   Genes: HMPREF1321_RS05905

5. shikimate kinase (SHKK), EC 2.7.1.71
   ATP + Shikimate -> ADP + H+ + Shikimate 5-phosphate  (cytosol)
   Genes: HMPREF1321_RS10015

6. 3-phosphoshikimate 1-carboxyvinyltransferase (PSCVT), EC 2.5.1.19
   Phosphoenolpyruvate + Shikimate 5-phosphate <-> 5-O-(1-Carboxyvinyl)-3-phosphoshikimate + phosphate  (cytosol)
   Genes: HMPREF1321_RS02930

7. chorismate synthase (CHORS), EC 4.2.3.5
   5-O-(1-Carboxyvinyl)-3-phosphoshikimate -> chorismate + phosphate  (cytosol)
   Genes: HMPREF1321_RS03170

8. prephenate dehydratase (PPNDH), EC 4.2.1.51
   H+ + Prephenate -> CO2 + H2O + keto-phenylpyruvate  (cytosol)
   Genes: HMPREF1321_RS04645